A KEGG organism pathway
Organism: Brucella suis bv. 2 PT09143 (Prokaryotes > Bacteria > Alphaproteobacteria > Brucella)
Derived from the reference map by orthology, which does not show that the pathway is active here.

Reactions:
  alpha-D-Ribose 1-methylphosphonate 5-triphosphate => alpha-D-Ribose 1-methylphosphonate 5-phosphate. alpha-D-Ribose 1-methylphosphonate 5-triphosphate + H2O <=> alpha-D-Ribose 1-methylphosphonate 5-phosphate + Diphosphate (R10186, EC 3.6.1.63). Catalysed by alpha-D-ribose 1-methylphosphonate 5-triphosphate diphosphatase: phnM (BSPT1_I0859).
  alpha-D-Ribose 1,2-cyclic phosphate 5-phosphate => D-Ribose 1,5-bisphosphate. alpha-D-Ribose 1,2-cyclic phosphate 5-phosphate + H2O <=> D-Ribose 1,5-bisphosphate (R10205, EC 3.1.4.55). Catalysed by phosphoribosyl 1,2-cyclic phosphate phosphodiesterase: BSPT1_I0717.

This pathway is Phosphonate and phosphinate metabolism - Brucella suis bv. 2 PT09143.
KEGG pathway bsup00440
Class: Metabolism > Metabolism of other amino acids

Natural products containing carbon-phosphorous bonds, so-called C-P compounds, are derivatives of phosphonate and phosphinate with substitution of alkyl group for hydrogen of phosphorus-hydrogen bonds. C-P compounds have been found in many organisms, but only protists and bacteria, mostly Actinobacteria, have biosynthetic capacity. A common reaction in the biosynthetic pathway is C-P bond forming reaction from phosphoenolpyruvate (PEP) to phosphonopyruvate (PnPy) catalyzed by PEP phosphomutase. 2-Aminoethylphosphonate (AEP) is the most abundant C-P compound in the natural world. AEP derivatives include phosphonoprotein, phosphonoglycan, and phosphonolipid. Other known C-P compounds are bioactive substances used in medicine (antibiotics) and agriculture (herbicide) such as fosfomycin, FR-33289, rhizocticin, and bialaphos.
